Thiamine metabolism in Escherichia coli P0301904 3
Subsystem of AGORA2 Escherichia coli P0301904 3, a genome-scale metabolic model of Escherichia coli P0301904 3, version 2.01. It holds 14 reactions and 13 genes.

1. 4-amino-5-hydroxymethyl-2-methylpyrimidine synthetase (AHMMPS)
   5-amino-1-(5-phospho-D-ribosyl)imidazole + H2O => 4-Amino-5-hydroxymethyl-2-methylpyrimidine + glycolaldehyde + 0.5 O2 + phosphate  (cytosol)
   Genes: ECP03019043_RS02305

2. hydroxymethylpyrimidine kinase (ATP) (HMPK1), EC 2.7.1.49
   4-Amino-5-hydroxymethyl-2-methylpyrimidine + ATP => 4-Amino-2-methyl-5-phosphomethylpyrimidine + ADP + H+  (cytosol)
   Genes: ECP03019043_RS12190

3. phosphomethylpyrimidine kinase (PMPK), EC 2.7.4.7
   4-Amino-2-methyl-5-phosphomethylpyrimidine + ATP => 2-Methyl-4-amino-5-hydroxymethylpyrimidine diphosphate + ADP  (cytosol)
   Genes: 1125647.3.2434_18.peg

4. thiamine-phosphate diphosphorylase (TMPPP), EC 2.5.1.3
   2-Methyl-4-amino-5-hydroxymethylpyrimidine diphosphate + 4-Methyl-5-(2-phosphoethyl)-thiazole + H+ => Diphosphate + Thiamin monophosphate  (cytosol)
   Genes: ECP03019043_RS02310

5. Thiamin Phosphatase (THMP), EC 3.1.3.1, 3.1.3.100, 3.1.3.2
   H2O + Thiamin monophosphate => phosphate + Thiamin  (cytosol)

6. Thiamin Pyrophosphokinase (Ec 2.7.6.2) (TMDPK)
   ATP + Thiamin => AMP + H+ + Thiamine diphosphate  (cytosol)

7. thiamine-phosphate kinase (TMPK), EC 2.7.4.16
   ATP + Thiamin monophosphate => ADP + Thiamine diphosphate  (cytosol)
   Genes: ECP03019043_RS20655

8. Thiamine-phosphate diphosphorylase (TMPPP_1)
   2-Methyl-4-amino-5-hydroxymethylpyrimidine diphosphate + 4-Methyl-5-[2-(phosphonooxy)ethyl]-1,3-thiazole-2-carboxylate + 2 H+ <=> CO2 + Diphosphate + Thiamin monophosphate  (cytosol)
   Genes: 1125647.3.4586_5.peg

9. 4-amino-2-methyl-5-phosphomethylpyrimidine synthetase (AMPMS2)
   5-amino-1-(5-phospho-D-ribosyl)imidazole + H2O + NAD+ => 4-Amino-2-methyl-5-phosphomethylpyrimidine + 2 Formate + 3 H+ + NADH  (cytosol)

10. 4-amino-2-methyl-5-phosphomethylpyrimidine synthetase (AMPMS3)
   5-amino-1-(5-phospho-D-ribosyl)imidazole + S-Adenosyl-L-methionine => 4-Amino-2-methyl-5-phosphomethylpyrimidine + carbon monoxide + 5-Deoxyadenosine + Formate + 2 H+ + L-methionine  (cytosol)
   Genes: 1125647.3.4587_16.peg

11. hydroxyethylthiazole kinase (HETZK), EC 2.7.1.50
   4-Methyl-5-(2-hydroxyethyl)-thiazole + ATP => 4-Methyl-5-(2-phosphoethyl)-thiazole + ADP + H+  (cytosol)
   Genes: ECP03019043_RS12185

12. tRNA uracil 4-sulfurtransferase (THII)
   Adenylyl-[ThiS protein] + S-sulfanylcysteine-[IscS protein] + NADPH <=> AMP + HS-[IscS protein] + NADP+ + Thiocarboxy-[ThiS protein]  (cytosol)
   Genes: 1125647.3.627_15.peg

13. Thiazole synthase (DXYTST)
   1-deoxy-D-xylulose 5-phosphate + Iminoglycine + Thiocarboxy-[ThiS protein] <=> 2-[(2R,5Z)-2-Carboxy-4-methylthiazol-5(2H)-ylidene]ethyl phosphate + 2 H2O + H+ + [ThiS protein]  (cytosol)
   Genes: 1125647.3.4583.peg

14. thiazole phosphate synthesis (THZPSN)
   ATP + L-cysteine + 1-deoxy-D-xylulose 5-phosphate + L-tyrosine => 4-Hydroxy-benzyl alcohol + 4-Methyl-5-(2-phosphoethyl)-thiazole + L-alanine + AMP + CO2 + H2O + H+ + Diphosphate  (cytosol)
   Genes: unknown gene and ECP03019043_RS02320 and ECP03019043_RS02315 and unknown gene and ECP03019043_RS02325 and unknown gene